AGORA2 Escherichia coli 2872800, a genome-scale metabolic model of Escherichia coli 2872800: subsystems with one or two reactions

Toluene degradation
- (Hydroxymethylphenyl)succinyl-CoA + NAD+ ⇌ Benzoylsuccinyl-CoA + H+ + NADH in the cytosol. (3S)-3-Hydroxyacyl-CoA:NAD+ oxidoreductase, encoded by EC2872800_RS02845 or EC2872800_RS10910.
- 4-Methylmuconolactone ⇌ 3-Methylmuconolactone in the cytosol. 4-Carboxymethyl-4-methylbut-2-en-1,4-olide methylmutase, encoded by WP_001295318.1.

Carbon fixation pathways in prokaryotes
- 3-hydroxypropanoyl-CoA(4-) ⇌ H2O + acryloyl-CoA(4-) in the cytosol. 3-Hydroxypropionyl-CoA hydro-lyase, encoded by (EC2872800_RS02845 or EC2872800_RS10910) or (EC2872800_RS13030 or WP_001069467.1).

Glycine, serine and threonine metabolism
- 2-Aminobut-2-enoate + H2O ⇌ 2-Oxobutanoate + Ammonium in the cytosol. 2-Aminobut-2-enoate aminohydrolase (spontaneous), encoded by EC2872800_RS12855.

Atrazine degradation
- Biuret + H2O ⇌ Allophanate + Ammonium in the cytosol. biuret amidohydrolase, encoded by EC2872800_RS05395 or WP_000115001.1 or EC2872800_RS22760.
- Biuret + H2O + H+ ⇌ CO2 + Ammonium + Urea in the cytosol. Biuret amidohydrolase, encoded by EC2872800_RS05395 or EC2872800_RS22760 or WP_000115001.1.

Transport, extracellular
- Benzamide [extracellular space] ⇌ Benzamide [periplasm]. Benzamide diffusion extracellular to periplasm, no gene assigned.

C5-branched dibasic acid metabolism
- (3S)-Citryl-CoA ⇌ Acetyl-CoA + H+ + Oxaloacetate in the cytosol. (3S)-citryl-CoA oxaloacetate-lyase (acetyl-CoA-forming), encoded by EC2872800_RS16920 or WP_000478706.1.

Steroid metabolism
- 25(S)-trihydroxycoprostanoyl-CoA + NAD+ ⇌ 3a,7a-Dihydroxy-5b-24-oxocholestanoyl-CoA + H+ + NADH in the cytosol. 3alpha,7alpha,24-trihydroxy-5beta-cholestanoyl-CoA oxidoreductase (NAD), encoded by EC2872800_RS02845 or EC2872800_RS10910.
- 11-deoxycorticosterone ⇌ 20-Hydroxy-3-oxopregn-4-en-21-al in the cytosol. 11-Deoxycorticosterone ketol-isomerase, encoded by WP_000724150.1 or EC2872800_RS08405.

Biosynthesis of siderophore group nonribosomal peptides
- H2O + Isochorismate → 2,3-Dihydro-2,3-dihydroxybenzoate + Pyruvate in the cytosol. isochorismatase (EC 3.3.2.1), encoded by EC2872800_RS19495.
- 2,3-Dihydro-2,3-dihydroxybenzoate + NAD+ ⇌ 2,3-Dihydroxybenzoate + H+ + NADH in the cytosol. 2,3-dihydro-2,3-dihydroxybenzoate dehydrogenase (EC 1.3.1.28), encoded by EC2872800_RS19490.

Nicotine degradation
- 2,3-Dimethylmalate ⇌ Propionate + Pyruvate in the cytosol. 2,3-Dimethylmalate pyruvate-lyase, encoded by WP_000639996.1.

Primary amine metabolism
- FAD + H2O + trimethylamine → FADH2 + H+ + Trimethylamine N-oxide in the cytosol. NADH:trimethylamine-N-oxide oxidoreductase, irreversible, encoded by EC2872800_RS13770 or EC2872800_RS17365.
- 2 H+ + NADH + Trimethylamine N-oxide → H2O + NAD+ + trimethylamine in the cytosol. NADH:trimethylamine-N-oxide oxidorductase, irreversible, encoded by EC2872800_RS17365 or EC2872800_RS13770.

Diterpenoid biosynthesis
- 2-Oxoglutarate + Gibberellin A9 + O2 ⇌ CO2 + Gibberellin A4 + Succinate in the cytosol. (Gibberellin-9),2-oxoglutarate:oxygen oxidoreductase (3beta-hydroxylating), encoded by WP_000004049.1.
- 2-Oxoglutarate + Gibberellin 20 + O2 → CO2 + Gibberellin 1 + Succinate in the cytosol. (Gibberellin-20),2-oxoglutarate:oxygen oxidoreductase (3beta-hydroxylating), encoded by WP_000004049.1.

Heparan sulfate degradation
- H2O + Lactulose → D-Fructose + D-Galactose in the cytosol. B-galactosidase (Lactulose), encoded by 1116034.3.3675_12.peg or 1116034.3.521_12.peg.

tRNA Charging
- L-Glutamyl-tRNA(Glu) + H+ + NADPH → L-Glutamate 1-semialdehyde + NADP+ + tRNA (Glu) in the cytosol. glutamyl-tRNA reductase (EC 1.2.1.70), encoded by EC2872800_RS16235 or WP_000173200.1.
- ATP + L-glutamate + tRNA (Glu) → AMP + L-Glutamyl-tRNA(Glu) + Diphosphate in the cytosol. Glutamyl-tRNA synthetase (EC 6.1.1.17), encoded by EC2872800_RS10440.

Glycosphingolipid metabolism
- gibberellin A1(1-) + H2O → GA2 + D-Galactose in the cytosol. Beta-Galactosidase (EC 3.2.1.23), encoded by EC2872800_RS20925 or WP_001704406.1.

Arachidonic acid metabolism
- 5(S)-HPETE(1-) + 2 Reduced glutathione → 5(S)-HETE + Oxidized glutathione + H2O in the cytosol. Glutathione Peroxidase (EC 1.11.1.9), encoded by WP_001154187.1 or EC2872800_RS14475.

Bile acid synthesis
- 3a,7a-Dihydroxy-5b-24-oxocholestanoyl-CoA + CoA → chenodeoxycholoyl coenzyme a + Propanoyl-CoA in the cytosol. Propanoyl Coenzyme A C-Acyltransferase cytosolic, encoded by EC2872800_RS20935 or WP_001361018.1.
- NAD+ + 5beta-cholestane-3alpha,7alpha,26-triol ⇌ H+ + NADH + 3alpha,7alpha-dihydroxy-5beta-cholestan-26-al in the cytosol. Alcohol Dehydrogenase Bile Acid Biosynthesis, encoded by EC2872800_RS00705 or EC2872800_RS21045 or EC2872800_RS20100 or WP_000737340.1 or EC2872800_RS16090 or WP_001349988.1 or EC2872800_RS04090.

Taurine and hypotaurine metabolism
- L-cysteate(1-) + H+ → CO2 + Taurine in the cytosol. 3-Sulfoalanine Carboxy-Lyase (EC 4.1.1.15, 4.1.1.29), encoded by WP_001295380.1 or WP_000978647.1.
- L-arginine + Taurine ⇌ Ornithine + Taurocyamine in the cytosol. L-arginine:taurine amidinotransferase, encoded by EC2872800_RS18240 or WP_001389213.1 or EC2872800_RS22525 or EC2872800_RS02350.

Histone phosphorylation
- Protein serine ⇌ [Protein]-D-serine in the cytosol. [Protein]-L-serine epimerase, encoded by WP_071595711.1 or EC2872800_RS02240.
- ATP + Protein histidine → ADP + H+ + Protein N-pros-phosphohistidine in the cytosol. ATP:protein-L-histidine N(pi)-phosphotransferase, encoded by WP_000095707.1 or EC2872800_RS06170 or EC2872800_RS11130.

Limonene and pinene degradation
- cis-2-Methyl-5-isopropylhexa-2,5-dienal + H2O + NAD+ ⇌ cis-2-Methyl-5-isopropylhexa-2,5-dienoic acid + 2 H+ + NADH in the cytosol. cis-2-Methyl-5-isopropylhexa-2,5-dienal dehydrogenase, encoded by EC2872800_RS04750 or WP_001289162.1 or WP_000799956.1.
- H2O + NAD+ + trans-2-Methyl-5-isopropylhexa-2,5-dienal ⇌ 2 H+ + NADH + trans-2-Methyl-5-isopropylhexa-2,5-dienoic acid in the cytosol. trans-2-Methyl-5-isopropylhexa-2,5-dienal dehydrogenase, encoded by WP_000799956.1 or WP_001289162.1 or EC2872800_RS04750.

Naphthalene degradation
- 2-Methylnaphthalene + Fumarate → Naphthyl-2-methyl-succinic acid in the cytosol. Spore photoproduct lyase (EC 4.1.99.-), encoded by WP_001076997.1.
- Naphthyl-2-methyl-succinic acid + Succinyl-CoA ⇌ Naphthyl-2-methyl-succinyl-CoA + Succinate in the cytosol. Acetyl-CoA:acetoacetyl-CoA transferase, alpha subunit (EC 2.8.3.8) (EC 2.8.3.-), encoded by EC2872800_RS14560 and EC2872800_RS14560.

D-Arginine and D-ornithine metabolism
- Ornithine ⇌ D-ornithinium(1+) in the cytosol. Ornithine racemase, encoded by EC2872800_RS10910 or EC2872800_RS02845.

Cyanoamino acid metabolism
- (Z)-Phenylacetaldehyde oxime ⇌ Benzyl cyanide + H2O in the cytosol. (Z)-phenylacetaldehyde-oxime hydro-lyase, encoded by EC2872800_RS01830 or WP_000197840.1 or EC2872800_RS16340.

CoA catabolism
- H2O + pantetheine → cysteaminium + (R)-Pantothenate in the cytosol. (R)-Pantetheine Amidohydrolase (EC 3.5.1.92), encoded by EC2872800_RS14325 or WP_001387969.1.
- N-[(R)-pantothenoyl]-L-cysteinate + ATP ⇌ N-((R)-4-Phosphopantothenoyl)-L-cysteine + ADP + H+ in the cytosol. ATP:Pantothenate 4-Phosphotransferase (EC 2.7.1.33), encoded by EC2872800_RS02220.

Oxidative phosphorylation
- H2O + Diphosphate → H+ + 2 phosphate in the cytosol. Inorganic Diphosphatase (EC 3.6.1.1), encoded by WP_000055075.1 or EC2872800_RS00885.

Lipoate metabolism
- ATP + Lipoate ⇌ lipoyl-AMP(1-) + Diphosphate in the cytosol. RE1944 (EC 2.3.1.65), encoded by EC2872800_RS00235 or EC2872800_RS00230.

Carbon fixation in photosynthetic organisms
- H2O + Sedoheptulose 1,7-bisphosphate → phosphate + Sedoheptulose 7-phosphate in the cytosol. Sedoheptulose 1,7-bisphosphate 1-phosphohydrolase, encoded by EC2872800_RS12450.

Isoquinoline alkaloid biosynthesis
- S-Adenosyl-L-methionine + Phospholipid olefinic fatty acid ⇌ S-Adenosyl-L-homocysteine + H+ + Phospholipid methylene fatty acid in the cytosol. S-Adenosyl-L-methionine:unsaturated-phospholipid methyltransferase, encoded by EC2872800_RS02900.

Selenoamino acid metabolism
- ATP + H2O + Selenide → AMP + phosphate + Selenophosphate in the cytosol. Selenophosphate Synthase (EC 2.7.9.3), encoded by EC2872800_RS14230 or (WP_001356079.1 or WP_000371934.1).